Reactions with no subsystem in an organism or community that the file does not name (part 2 of 3)
Subsystem of MS_reconstructed_model.sbml (mishakula-group/BioEMMA_article), a genome-scale metabolic model of an organism or community that the file does not name. It holds 409 reactions and 295 genes.

reaction | equation | compartment | EC | gene rule | PMID
Gly-Cys aminopeptidase | H2O + Gly-Cys <-> Glycine + L-Cysteine | cytosol | 3.4.11.2 | JOIDHODP_02777 or JOIDHODP_00575 or JOIDHODP_02777 or JOIDHODP_00575 or JOIDHODP_01181 or JOIDHODP_00471 or JOIDHODP_01656 or JOIDHODP_00919 or JOIDHODP_02639 | -
methionyl aminopeptidase | H2O + gly-glu-L <-> L-Glutamate + Glycine | cytosol | - | JOIDHODP_02777 or JOIDHODP_00575 or JOIDHODP_02777 or JOIDHODP_00575 or JOIDHODP_01181 or JOIDHODP_00471 or JOIDHODP_01656 or JOIDHODP_00919 or JOIDHODP_02639 | -
10-Formyltetrahydrofolate:L-glutamate ligase (ADP-forming) | ATP + L-Glutamate + 10-Formyltetrahydrofolate -> ADP + Phosphate + H+ + 10-Formyl-THF-L-glutamate | cytosol | 6.3.2.12, 6.3.2.17 | JOIDHODP_00989 and JOIDHODP_00989 | -
gamma-glutamyltranspeptidase family protein | L-Glutamate + H+ + L-3-Cyanoalanine -> H2O + CO2 + gamma-Glutamyl-3-aminopropiononitrile | cytosol | 2.3.2.2 | JOIDHODP_03912 | -
methionyl aminopeptidase | H2O + ala-L-glu-L <-> L-Glutamate + L-Alanine | cytosol | - | JOIDHODP_02777 or JOIDHODP_00575 or JOIDHODP_02777 or JOIDHODP_00575 or JOIDHODP_01181 or JOIDHODP_00471 or JOIDHODP_01656 or JOIDHODP_00919 or JOIDHODP_02639 | -
UDP-N-acetylmuramate-alanine ligase | ATP + L-Alanine + UDP-MurNAc -> H2O + ADP + Phosphate + UDP-N-acetylmuramoyl-L-alanine | cytosol | - | - | -
aminopeptidase | H2O + ala-L-asp-L <-> L-Alanine + L-Aspartate | cytosol | 3.4.13.18 | JOIDHODP_02777 or JOIDHODP_00575 or JOIDHODP_02777 or JOIDHODP_00575 or JOIDHODP_01181 or JOIDHODP_00471 or JOIDHODP_01656 or JOIDHODP_00919 or JOIDHODP_02639 | -
methionyl aminopeptidase | H2O + H+ + met-L-ala-L <-> L-Alanine + L-Methionine | cytosol | - | JOIDHODP_02777 or JOIDHODP_00575 or JOIDHODP_02777 or JOIDHODP_00575 or JOIDHODP_01181 or JOIDHODP_00471 or JOIDHODP_01656 or JOIDHODP_00919 or JOIDHODP_02639 | -
aminopeptidase | H2O + Ala-Gln <-> L-Alanine + L-Glutamine | cytosol | 3.4.13.18 | JOIDHODP_02777 or JOIDHODP_00575 or JOIDHODP_02777 or JOIDHODP_00575 or JOIDHODP_01181 or JOIDHODP_00471 or JOIDHODP_01656 or JOIDHODP_00919 or JOIDHODP_02639 | -
aminopeptidase | H2O + L-alanylglycine <-> Glycine + L-Alanine | cytosol | 3.4.13.18 | JOIDHODP_02777 or JOIDHODP_00575 or JOIDHODP_02777 or JOIDHODP_00575 or JOIDHODP_01181 or JOIDHODP_00471 or JOIDHODP_01656 or JOIDHODP_00919 or JOIDHODP_02639 | -
aminopeptidase | H2O + Gly-Met <-> Glycine + L-Methionine | cytosol | 3.4.13.18 | JOIDHODP_02777 or JOIDHODP_00575 or JOIDHODP_02777 or JOIDHODP_00575 or JOIDHODP_01181 or JOIDHODP_00471 or JOIDHODP_01656 or JOIDHODP_00919 or JOIDHODP_02639 | -
aminopeptidase | H2O + gly-asp-L <-> Glycine + L-Aspartate | cytosol | 3.4.13.18 | JOIDHODP_02777 or JOIDHODP_00575 or JOIDHODP_02777 or JOIDHODP_00575 or JOIDHODP_01181 or JOIDHODP_00471 or JOIDHODP_01656 or JOIDHODP_00919 or JOIDHODP_02639 | -
methionyl aminopeptidase | H2O + gly-asn-L <-> Glycine + L-Asparagine | cytosol | - | JOIDHODP_02777 or JOIDHODP_00575 or JOIDHODP_02777 or JOIDHODP_00575 or JOIDHODP_01181 or JOIDHODP_00471 or JOIDHODP_01656 or JOIDHODP_00919 or JOIDHODP_02639 | -
aminopeptidase | H2O + Gly-Gln <-> Glycine + L-Glutamine | cytosol | 3.4.13.18 | JOIDHODP_02777 or JOIDHODP_00575 or JOIDHODP_02777 or JOIDHODP_00575 or JOIDHODP_01181 or JOIDHODP_00471 or JOIDHODP_01656 or JOIDHODP_00919 or JOIDHODP_02639 | -
Gly-Leu aminopeptidase | H2O + Gly-Leu <-> Glycine + L-Leucine | cytosol | 3.4.11.2 | JOIDHODP_02777 or JOIDHODP_00575 or JOIDHODP_02777 or JOIDHODP_00575 or JOIDHODP_01181 or JOIDHODP_00471 or JOIDHODP_01656 or JOIDHODP_00919 or JOIDHODP_02639 | -
Gly-Phe aminopeptidase | H2O + Gly-Phe <-> Glycine + L-Phenylalanine | cytosol | 3.4.11.2 | JOIDHODP_02777 or JOIDHODP_00575 or JOIDHODP_02777 or JOIDHODP_00575 or JOIDHODP_01181 or JOIDHODP_00471 or JOIDHODP_01656 or JOIDHODP_00919 or JOIDHODP_02639 | -
Gly-Try aminopeptidase | H2O + Gly-Tyr <-> Glycine + L-Tyrosine | cytosol | 3.4.11.2 | JOIDHODP_02777 or JOIDHODP_00575 or JOIDHODP_02777 or JOIDHODP_00575 or JOIDHODP_01181 or JOIDHODP_00471 or JOIDHODP_01656 or JOIDHODP_00919 or JOIDHODP_02639 | -
L-methionine:thioredoxin-disulfide S-oxidoreductase [L-methionine (R)-S-oxide-forming] | H2O + L-Methionine + trdox <-> trdrd + L-Methionine (R)-S-oxide | cytosol | 1.8.4.14 | JOIDHODP_00158 | -
AMP,sulfite:thioredoxin-disulfide oxidoreductase(adenosine-5'-phosphosulfate-forming) | APS + trdrd -> AMP + H+ + Sulfite + trdox | cytosol | 1.8.4.10 | JOIDHODP_00751 | -
peptide-methionine:thioredoxin-disulfide S-oxidoreductase | H2O + trdox + Peptide-L-methionine <-> trdrd + Peptide-L-methionine (R)-S-oxide | cytosol | 1.8.4.12 | JOIDHODP_00210 | -
O3-acetyl-L-serine:thiosulfate 2-amino-2-carboxyethyltransferase (reducing, L-cysteine-forming) | H2S2O3 + O-Acetyl-L-serine + trdrd -> Acetate + H+ + Sulfite + L-Cysteine + trdox | cytosol | 2.5.1.47, 2.5.1.49 | JOIDHODP_01293 | -
L-methionine-S-oxide reductase | trdrd + L-Methionine Sulfoxide <-> H2O + L-Methionine + trdox | cytosol | 1.8.4.5 | JOIDHODP_02953 | -
hydrogen peroxide reductase (thioredoxin) | H2O2 + trdrd -> 2 H2O + trdox | cytosol | 1.11.1.- | JOIDHODP_01225 | -
aminopeptidase | H2O + Ala-His <-> L-Alanine + L-Histidine | cytosol | 3.4.13.18 | JOIDHODP_02777 or JOIDHODP_00575 or JOIDHODP_02777 or JOIDHODP_00575 or JOIDHODP_01181 or JOIDHODP_00471 or JOIDHODP_01656 or JOIDHODP_00919 or JOIDHODP_02639 | -
methionyl aminopeptidase | H2O + ala-L-Thr-L <-> L-Alanine + L-Threonine | cytosol | - | JOIDHODP_02777 or JOIDHODP_00575 or JOIDHODP_02777 or JOIDHODP_00575 or JOIDHODP_01181 or JOIDHODP_00471 or JOIDHODP_01656 or JOIDHODP_00919 or JOIDHODP_02639 | -
fumarate reductase | Fumarate + Menaquinol 8 <-> Succinate + Menaquinone 8 | cytosol | 1.3.99.1 | JOIDHODP_01840 and JOIDHODP_03639 and JOIDHODP_03640 and JOIDHODP_01841 | -
protoporphyrinogen oxidase (anaerobic) | 3 Fumarate + ProtoporphyrinogenIX <-> 3 Succinate + Protoporphyrin | cytosol | 1.3.3.4 | JOIDHODP_03072 | -
dihydroorotic acid (menaquinone-8) | S-Dihydroorotate + Menaquinone 8 -> Orotate + Menaquinol 8 | cytosol | 1.3.3.1 | JOIDHODP_00458 | -
Trimethylamine N-oxide reductase (menaquinol 8) | H+ + (CH3)3NO + Menaquinol 8 <-> H2O + (CH3)3N + Menaquinone 8 | cytosol | - | JOIDHODP_03589 or JOIDHODP_00116 or JOIDHODP_00115 or JOIDHODP_03590 | -
Trimethylamine N-oxide reductase (demethylmenaquinol 8) | H+ + (CH3)3NO + 2-Demethylmenaquinol 8 <-> H2O + (CH3)3N + 2-Demethylmenaquinone 8 | cytosol | - | JOIDHODP_00508 or JOIDHODP_00404 or JOIDHODP_00509 or JOIDHODP_00507 | -
Glycolate oxidase | Glycolate + 2-Demethylmenaquinone 8 -> Glyoxalate + 2-Demethylmenaquinol 8 | cytosol | - | JOIDHODP_02297 and JOIDHODP_02296 and JOIDHODP_02295 | -
Glycolate oxidase | Glycolate + Ubiquinone-8 <-> Glyoxalate + Ubiquinol-8 | cytosol | - | JOIDHODP_02297 and JOIDHODP_02296 and JOIDHODP_02295 | -
RXN-13329 | NH3 + Glyoxalate -> H2O + Iminoglycine | cytosol | - | - | -
quinone reductase | NADH + H+ + 2-Demethylmenaquinone 8 -> NAD + 2-Demethylmenaquinol 8 | cytosol | 1.6.5.2, 1.6.5.3 | JOIDHODP_01382 | -
Glycolate oxidase | Glycolate + Menaquinone 8 -> Glyoxalate + Menaquinol 8 | cytosol | - | JOIDHODP_02297 and JOIDHODP_02296 and JOIDHODP_02295 | -
L-Lactate dehydrogenase (menaquinone) | L-Lactate + Menaquinone 8 -> Pyruvate + Menaquinol 8 | cytosol | 1.1.2.3 | JOIDHODP_02170 | -
Malate dehydrogenase (menaquinone 8 as acceptor) | L-Malate + Menaquinone 8 -> Oxaloacetate + Menaquinol 8 | cytosol | 1.1.99.16 | JOIDHODP_01097 | -
NADH dehydrogenase (menaquinone-8 & 0 protons) | NADH + H+ + Menaquinone 8 -> NAD + Menaquinol 8 | cytosol | 1.6.5.3 | JOIDHODP_01382 | -
Glycerophosphodiester phosphodiesterase (Glycerophosphoserine) | H2O + Glycerophosphoserine <-> L-Serine + H+ + Glycerol-3-phosphate | cytosol | 3.1.4.46 | JOIDHODP_03910 | -
Phosphatidylserine syntase (n-C12:0) | L-Serine + CDP-1,2-didodecanoylglycerol -> CMP + 2 H+ + phosphatidylserine didodecanoyl | cytosol | 2.7.8.8 | JOIDHODP_01119 | -
Phosphatidylserine decarboxylase (n-C12:0) | 2 H+ + phosphatidylserine didodecanoyl -> CO2 + phosphatidylethanolamine didodecanoyl | cytosol | 4.1.1.65 | JOIDHODP_01849 | -
Phosphatidylserine syntase (n-C14:1) | L-Serine + CDP-1,2-ditetradec-7-enoylglycerol -> CMP + 2 H+ + phosphatidylserine ditetradec-7-enoyl | cytosol | 2.7.8.8 | JOIDHODP_01119 | -
Phosphatidylserine decarboxylase (n-C14:1) | 2 H+ + phosphatidylserine ditetradec-7-enoyl -> CO2 + phosphatidylethanolamine ditetradec-7-enoyl | cytosol | 4.1.1.65 | JOIDHODP_01849 | -
Phosphatidylserine syntase (n-C16:0) | L-Serine + CDP-1,2-dihexadecanoylglycerol -> CMP + 2 H+ + phosphatidylserine dihexadecanoyl | cytosol | 2.7.8.8 | JOIDHODP_01119 | -
Phosphatidylserine decarboxylase (n-C16:0) | 2 H+ + phosphatidylserine dihexadecanoyl -> CO2 + phosphatidylethanolamine dihexadecanoyl | cytosol | 4.1.1.65 | JOIDHODP_01849 | -
apolipoprotein N-acyltransferase (phosphatidylethanolamine, periplasm) | applipoprotein + phosphatidylethanolamine dihexadecanoyl <-> H+ + Lipoprotein + 2-Acyl-sn-glycero-3-phosphoethanolamine (n-C16:0) | cytosol | - | JOIDHODP_03752 | -
apolipoprotein N-acyltransferase (phosphatidylglycerol, periplasm) | applipoprotein + Phosphatidylglycerol dihexadecanoyl <-> H+ + Lipoprotein + 2-Acyl-sn-glycero-3-phosphoglycerol hexadecanoyl | cytosol | - | JOIDHODP_03752 | -
2-acyl-glycerophospho-glycerol acyltransferase (n-C16:0) | ATP + Palmitate + 2-Acyl-sn-glycero-3-phosphoglycerol hexadecanoyl -> PPi + AMP + H+ + Phosphatidylglycerol dihexadecanoyl | cytosol | 2.3.1.40 | JOIDHODP_00678 or JOIDHODP_00678 | -
Lysophospholipase L2 (2-acylglycerophosphoglycerol, n-C16:0) | H2O + 2-Acyl-sn-glycero-3-phosphoglycerol hexadecanoyl <-> H+ + Palmitate + Glycerophosphoglycerol | cytosol | 3.1.1.5 | JOIDHODP_03049 | -
2-acyl-glycerophospho-ethanolamine acyltransferase (n-C16:0) | ATP + Palmitate + 2-Acyl-sn-glycero-3-phosphoethanolamine (n-C16:0) -> PPi + AMP + H+ + phosphatidylethanolamine dihexadecanoyl | cytosol | 2.3.1.40 | JOIDHODP_00678 or JOIDHODP_00678 | -
Lysophospholipase L1 (2-acylglycerophosphotidate, n-C16:0) (periplasm) | H2O + 1-hexadecanoyl-sn-glycerol 3-phosphate <-> 2 H+ + Glycerol-3-phosphate + Palmitate | cytosol | 3.1.1.5 | JOIDHODP_03049 | -
Lysophospholipase L1 (2-acylglycerophosphotidate, n-C12:0) (periplasm) | H2O + 1-dodecanoyl-sn-glycerol 3-phosphate <-> H+ + Glycerol-3-phosphate + ddca | cytosol | 3.1.1.5 | JOIDHODP_03049 | -
Lysophospholipase L2 (2-acylglycerophosphotidate, n-C12:0) | H2O + 2-dodecanoyl-sn-glycerol 3-phosphate <-> 2 H+ + Glycerol-3-phosphate + ddca | cytosol | 3.1.1.5 | JOIDHODP_03049 | -
Lysophospholipase L2 (2-acylglycerophosphotidate, n-C14:0) | H2O + 2-tetradecanoyl-sn-glycerol 3-phosphate <-> 2 H+ + Glycerol-3-phosphate + Myristic acid | cytosol | 3.1.1.5 | JOIDHODP_03049 | -
Lysophospholipase L2 (2-acylglycerophosphotidate, n-C16:0) | H2O + 2-hexadecanoyl-sn-glycerol 3-phosphate <-> 2 H+ + Glycerol-3-phosphate + Palmitate | cytosol | 3.1.1.5 | JOIDHODP_03049 | -
Lysophospholipase L2 (2-acylglycerophosphotidate, n-C16:1) | H2O + 2-hexadec-9-enoyl-sn-glycerol 3-phosphate <-> 2 H+ + Glycerol-3-phosphate + hexadecenoate | cytosol | 3.1.1.5 | JOIDHODP_03049 | -
Lysophospholipase L2 (2-acylglycerophosphotidate, n-C18:0) | H2O + 2-octadecanoyl-sn-glycerol 3-phosphate <-> 2 H+ + Glycerol-3-phosphate + ocdca | cytosol | 3.1.1.5 | JOIDHODP_03049 | -
Lysophospholipase L2 (2-acylglycerophosphotidate, n-C18:1) | H2O + 2-octadec-11-enoyl-sn-glycerol 3-phosphate <-> 2 H+ + Glycerol-3-phosphate + octadecenoate | cytosol | 3.1.1.5 | JOIDHODP_03049 | -
Phosphatidylglycerol synthase (n-C12:0) | Glycerol-3-phosphate + CDP-1,2-didodecanoylglycerol <-> CMP + Phosphatidylglycerophosphate didodecanoyl | cytosol | 2.7.8.5 | JOIDHODP_00079 | -
phosphatidylglycerol phosphate phosphatase (n-C14:0) | H2O + Phosphatidylglycerophosphate didodecanoyl -> Phosphate + H+ + Phosphatidylglycerol didodecanoyl | cytosol | 3.1.3.27 | JOIDHODP_02344 or JOIDHODP_02871 | -
Phosphatidylglycerol synthase (n-C14:1) | Glycerol-3-phosphate + CDP-1,2-ditetradec-7-enoylglycerol <-> CMP + Phosphatidylglycerophosphate ditetradec-7-enoyl | cytosol | 2.7.8.5 | JOIDHODP_00079 | -
phosphatidylglycerol phosphate phosphatase (n-C14:1) | H2O + Phosphatidylglycerophosphate ditetradec-7-enoyl -> Phosphate + H+ + Phosphatidylglycerol ditetradec-7-enoyl | cytosol | 3.1.3.27 | JOIDHODP_02344 or JOIDHODP_02871 | -
Phosphatidylglycerol synthase (n-C16:0) | Glycerol-3-phosphate + CDP-1,2-dihexadecanoylglycerol <-> CMP + Phosphatidylglycerophosphate dihexadecanoyl | cytosol | 2.7.8.5 | JOIDHODP_00079 | -
phosphatidylglycerol phosphate phosphatase (n-C16:0) | H2O + Phosphatidylglycerophosphate dihexadecanoyl -> Phosphate + H+ + Phosphatidylglycerol dihexadecanoyl | cytosol | 3.1.3.27 | JOIDHODP_02344 or JOIDHODP_02871 | -
Phosphatidylglycerol synthase (n-C16:1) | Glycerol-3-phosphate + CDP-1,2-dihexadec-9-enoylglycerol <-> CMP + Phosphatidylglycerophosphate dihexadec-9-enoyl | cytosol | 2.7.8.5 | JOIDHODP_00079 | -
phosphatidylglycerol phosphate phosphatase (n-C16:1) | H2O + Phosphatidylglycerophosphate dihexadec-9-enoyl -> Phosphate + H+ + Phosphatidylglycerol dihexadec-9-enoyl | cytosol | 3.1.3.27 | JOIDHODP_02344 or JOIDHODP_02871 | -
Phosphatidylglycerol synthase (n-C18:0) | Glycerol-3-phosphate + CDP-1,2-dioctadecanoylglycerol <-> CMP + Phosphatidylglycerophosphate dioctadecanoyl | cytosol | 2.7.8.5 | JOIDHODP_00079 | -
phosphatidylglycerol phosphate phosphatase (n-C18:0) | H2O + Phosphatidylglycerophosphate dioctadecanoyl -> Phosphate + H+ + Phosphatidylglycerol dioctadecanoyl | cytosol | 3.1.3.27 | JOIDHODP_02344 or JOIDHODP_02871 | -
stearoyl-cardiolipin synthase | 2 Phosphatidylglycerol dioctadecanoyl -> Glycerol + Stearoylcardiolipin (B. subtilis) | cytosol | - | - | -
glycerol-3-phosphate: acyl-coa acyltransferase (16:0) | H+ + Glycerol-3-phosphate + Palmitoyl-CoA -> CoA + 1-hexadecanoyl-sn-glycerol 3-phosphate | cytosol | 2.3.1.15 | JOIDHODP_01724 | -
myristoyl-glycerol-3-phosphate O-acyltransferase | Glycerol-3-phosphate + Myristoyl-CoA -> CoA + 1-tetradecanoyl-sn-glycerol 3-phosphate | cytosol | 2.3.1.15 | JOIDHODP_01724 | -
isoheptadecanoyl-CDPdiacylglycerol:sn-glycerol-3-phosphate 3-phosphatidyltransferase | Glycerol-3-phosphate + CDP-1,2-diisoheptadecanoylglycerol <-> CMP + Diisoheptadecanoylphosphatidylglycerophosphate | cytosol | 2.7.8.5 | JOIDHODP_00079 | -
isoheptadecanoyl-Phosphatidylglycerophosphate phosphohydrolase | H2O + Diisoheptadecanoylphosphatidylglycerophosphate -> Phosphate + H+ + Diisoheptadecanoylphosphatidylglycerol | cytosol | 3.1.3.27 | JOIDHODP_02344 or JOIDHODP_02871 | -
anteisoheptadecanoyl-CDPdiacylglycerol:sn-glycerol-3-phosphate 3-phosphatidyltransferase | Glycerol-3-phosphate + CDP-1,2-dianteisoheptadecanoylglycerol <-> CMP + Dianteisoheptadecanoylphosphatidylglycerophosphate | cytosol | 2.7.8.5 | JOIDHODP_00079 | -
anteisoheptadecanoyl-Phosphatidylglycerophosphate phosphohydrolase | H2O + Dianteisoheptadecanoylphosphatidylglycerophosphate -> Phosphate + H+ + Dianteisoheptadecanoylphosphatidylglycerol | cytosol | 3.1.3.27 | JOIDHODP_02344 or JOIDHODP_02871 | -
isotetradecanoyl-CDPdiacylglycerol:sn-glycerol-3-phosphate 3-phosphatidyltransferase | Glycerol-3-phosphate + CDP-1,2-diisotetradecanoylglycerol <-> CMP + Diisotetradecanoylphosphatidylglycerophosphate | cytosol | 2.7.8.5 | JOIDHODP_00079 | -
isotetradecanoyl-Phosphatidylglycerophosphate phosphohydrolase | H2O + Diisotetradecanoylphosphatidylglycerophosphate -> Phosphate + H+ + Diisotetradecanoylphosphatidylglycerol | cytosol | 3.1.3.27 | JOIDHODP_02344 or JOIDHODP_02871 | -
isopentadecanoyl-CDPdiacylglycerol:sn-glycerol-3-phosphate 3-phosphatidyltransferase | Glycerol-3-phosphate + CDP-1,2-diisopentadecanoylglycerol <-> CMP + Diisopentadecanoylphosphatidylglycerophosphate | cytosol | 2.7.8.5 | JOIDHODP_00079 | -
isopentadecanoyl-Phosphatidylglycerophosphate phosphohydrolase | H2O + Diisopentadecanoylphosphatidylglycerophosphate -> Phosphate + H+ + Diisopentadecanoylphosphatidylglycerol | cytosol | 3.1.3.27 | JOIDHODP_02344 or JOIDHODP_02871 | -
anteisopentadecanoyl-CDPdiacylglycerol:sn-glycerol-3-phosphate 3-phosphatidyltransferase | Glycerol-3-phosphate + CDP-1,2-dianteisopentadecanoylglycerol <-> CMP + Dianteisopentadecanoylphosphatidylglycerophosphate | cytosol | 2.7.8.5 | JOIDHODP_00079 | -
anteisopentadecanoyl-Phosphatidylglycerophosphate phosphohydrolase | H2O + Dianteisopentadecanoylphosphatidylglycerophosphate -> Phosphate + H+ + Dianteisopentadecanoylphosphatidylglycerol | cytosol | 3.1.3.27 | JOIDHODP_02344 or JOIDHODP_02871 | -
isohexadecanoyl-CDPdiacylglycerol:sn-glycerol-3-phosphate 3-phosphatidyltransferase | Glycerol-3-phosphate + CDP-1,2-diisohexadecanoylglycerol <-> CMP + Diisohexadecanoylphosphatidylglycerophosphate | cytosol | 2.7.8.5 | JOIDHODP_00079 | -
isohexadecanoyl-Phosphatidylglycerophosphate phosphohydrolase | H2O + Diisohexadecanoylphosphatidylglycerophosphate -> Phosphate + H+ + Diisohexadecanoylphosphatidylglycerol | cytosol | 3.1.3.27 | JOIDHODP_02344 or JOIDHODP_02871 | -
2-acyl-glycerophospho-ethanolamine acyltransferase (n-C18:1) | ATP + octadecenoate + 2-Acyl-sn-glycero-3-phosphoethanolamine octadec-11-enoyl -> PPi + AMP + H+ + phosphatidylethanolamine dioctadec-11-enoyl | cytosol | 2.3.1.40 | JOIDHODP_00678 or JOIDHODP_00678 | -
2-acyl-glycerophospho-glycerol acyltransferase (n-C18:1) | ATP + octadecenoate + 2-Acyl-sn-glycero-3-phosphoglycerol octadec-11-enoyl -> PPi + AMP + H+ + Phosphatidylglycerol dioctadec-11-enoyl | cytosol | 2.3.1.40 | JOIDHODP_00678 or JOIDHODP_00678 | -
Lysophospholipase L1 (2-acylglycerophosphoethanolamine, n-C18:1) (periplasm) | H2O + L-2-Lysophosphatidylethanolamine <-> H+ + Glycerophosphoethanolamine + octadecenoate | cytosol | 3.1.1.5 | JOIDHODP_03049 | -
Lysophospholipase L1 (2-acylglycerophosphoethanolamine, n-C12:0) (periplasm) | H2O + 1-Acyl-sn-glycero-3-phosphoethanolamine dodecanoyl <-> H+ + Glycerophosphoethanolamine + ddca | cytosol | 3.1.1.5 | JOIDHODP_03049 | -
Lysophospholipase L1 (2-acylglycerophosphoethanolamine, n-C14:0) (periplasm) | H2O + 1-Acyl-sn-glycero-3-phosphoethanolamine tetradecanoyl <-> H+ + Glycerophosphoethanolamine + Myristic acid | cytosol | 3.1.1.5 | JOIDHODP_03049 | -
Lysophospholipase L1 (2-acylglycerophosphoethanolamine, n-C14:1) (periplasm) | H2O + 1-Acyl-sn-glycero-3-phosphoethanolamine tetradec-7-enoyl <-> H+ + Glycerophosphoethanolamine + tetradecenoate | cytosol | 3.1.1.5 | JOIDHODP_03049 | -
Lysophospholipase L1 (2-acylglycerophosphoethanolamine, n-C16:0) (periplasm) | H2O + 1-Acyl-sn-glycero-3-phosphoethanolamine hexadecanoyl <-> H+ + Palmitate + Glycerophosphoethanolamine | cytosol | 3.1.1.5 | JOIDHODP_03049 | -
Lysophospholipase L1 (2-acylglycerophosphoglycerol, n-C16:0) (periplasm) | H2O + 1-Acyl-sn-glycero-3-phosphoglycerol hexadecanoyl <-> H+ + Palmitate + Glycerophosphoglycerol | cytosol | 3.1.1.5 | JOIDHODP_03049 | -
Lysophospholipase L2 (2-acylglycerophosphoethanolamine, n-C16:0) | H2O + 2-Acyl-sn-glycero-3-phosphoethanolamine (n-C16:0) <-> H+ + Palmitate + Glycerophosphoethanolamine | cytosol | 3.1.1.5 | JOIDHODP_03049 | -
Lysophospholipase L1 (2-acylglycerophosphoethanolamine, n-C16:1) (periplasm) | H2O + 1-Acyl-sn-glycero-3-phosphoethanolamine hexadec-9-enoyl <-> H+ + Glycerophosphoethanolamine + hexadecenoate | cytosol | 3.1.1.5 | JOIDHODP_03049 | -
Lysophospholipase L2 (2-acylglycerophosphoethanolamine, n-C12:0) | H2O + 2-Acyl-sn-glycero-3-phosphoethanolamine dodecanoyl <-> H+ + Glycerophosphoethanolamine + ddca | cytosol | 3.1.1.5 | JOIDHODP_03049 | -
Lysophospholipase L2 (2-acylglycerophosphoethanolamine, n-C14:0) | H2O + 2-Acyl-sn-glycero-3-phosphoethanolamine tetradecanoyl <-> H+ + Glycerophosphoethanolamine + Myristic acid | cytosol | 3.1.1.5 | JOIDHODP_03049 | -
Lysophospholipase L2 (2-acylglycerophosphoethanolamine, n-C16:1) | H2O + 2-Acyl-sn-glycero-3-phosphoethanolamine hexadec-9-enoyl <-> H+ + Glycerophosphoethanolamine + hexadecenoate | cytosol | 3.1.1.5 | JOIDHODP_03049 | -
Lysophospholipase L2 (2-acylglycerophosphoethanolamine, n-C18:0) | H2O + 2-Acyl-sn-glycero-3-phosphoethanolamine (n-C18:0) <-> H+ + Glycerophosphoethanolamine + ocdca | cytosol | 3.1.1.5 | JOIDHODP_03049 | -
Lysophospholipase L2 (2-acylglycerophosphoethanolamine, n-C18:1) | H2O + 2-Acyl-sn-glycero-3-phosphoethanolamine octadec-11-enoyl <-> H+ + Glycerophosphoethanolamine + octadecenoate | cytosol | 3.1.1.5 | JOIDHODP_03049 | -
Lysophospholipase L1 (2-acylglycerophosphoglycerol, n-C18:1) (periplasm) | H2O + 1-Acyl-sn-glycero-3-phosphoglycerol octadec-11-enoyl <-> H+ + Glycerophosphoglycerol + octadecenoate | cytosol | 3.1.1.5 | JOIDHODP_03049 | -
Glycerophosphodiester phosphodiesterase (Glycerophosphoglycerol) | H2O + Glycerophosphoglycerol -> H+ + Glycerol-3-phosphate + Glycerol | cytosol | 3.1.4.46 | JOIDHODP_03910 | -
Lysophospholipase L1 (2-acylglycerophosphoglycerol, n-C12:0) (periplasm) | H2O + 1-Acyl-sn-glycero-3-phosphoglycerol dodecanoyl <-> H+ + ddca + Glycerophosphoglycerol | cytosol | 3.1.1.5 | JOIDHODP_03049 | -
Lysophospholipase L2 (2-acylglycerophosphoglycerol, n-C12:0) | H2O + 2-Acyl-sn-glycero-3-phosphoglycerol dodecanoyl <-> H+ + ddca + Glycerophosphoglycerol | cytosol | 3.1.1.5 | JOIDHODP_03049 | -
Lysophospholipase L1 (2-acylglycerophosphoglycerol, n-C14:0) (periplasm) | H2O + 1-Acyl-sn-glycero-3-phosphoglycerol tetradecanoyl <-> H+ + Glycerophosphoglycerol + Myristic acid | cytosol | 3.1.1.5 | JOIDHODP_03049 | -
Lysophospholipase L1 (2-acylglycerophosphoglycerol, n-C14:1) (periplasm) | H2O + 1-Acyl-sn-glycero-3-phosphoglycerol tetradec-7-enoyl <-> H+ + Glycerophosphoglycerol + tetradecenoate | cytosol | 3.1.1.5 | JOIDHODP_03049 | -
Lysophospholipase L1 (2-acylglycerophosphoglycerol, n-C16:1) (periplasm) | H2O + 1-Acyl-sn-glycero-3-phosphoglycerol hexadec-9-enoyl <-> H+ + Glycerophosphoglycerol + hexadecenoate | cytosol | 3.1.1.5 | JOIDHODP_03049 | -
Lysophospholipase L1 (2-acylglycerophosphoglycerol, n-C18:0) (periplasm) | H2O + 1-Acyl-sn-glycero-3-phosphoglycerol octadecanoyl <-> H+ + ocdca + Glycerophosphoglycerol | cytosol | 3.1.1.5 | JOIDHODP_03049 | -
2-acyl-glycerophospho-ethanolamine acyltransferase (n-C18:0) | ATP + ocdca + 2-Acyl-sn-glycero-3-phosphoethanolamine (n-C18:0) -> PPi + AMP + H+ + phosphatidylethanolamine dioctadecanoyl | cytosol | 2.3.1.40 | JOIDHODP_00678 or JOIDHODP_00678 | -
2-acyl-glycerophospho-glycerol acyltransferase (n-C18:0) | ATP + ocdca + 2-Acyl-sn-glycero-3-phosphoglycerol octadecanoyl -> PPi + AMP + H+ + Phosphatidylglycerol dioctadecanoyl | cytosol | 2.3.1.40 | JOIDHODP_00678 or JOIDHODP_00678 | -
Lysophospholipase L2 (2-acylglycerophosphoglycerol, n-C18:0) | H2O + 2-Acyl-sn-glycero-3-phosphoglycerol octadecanoyl <-> H+ + ocdca + Glycerophosphoglycerol | cytosol | 3.1.1.5 | JOIDHODP_03049 | -
Phospholipase A1 (phosphatidate, n-C18:0) (periplasm) | H2O + 1,2-dioctadecanoyl-sn-glycerol 3-phosphate <-> H+ + ocdca + 2-octadecanoyl-sn-glycerol 3-phosphate | cytosol | 3.1.1.32 | JOIDHODP_03045 | -
Lysophospholipase L2 (2-acylglycerophosphoglycerol, n-C14:0) | H2O + 2-Acyl-sn-glycero-3-phosphoglycerol tetradecanoyl <-> H+ + Glycerophosphoglycerol + Myristic acid | cytosol | 3.1.1.5 | JOIDHODP_03049 | -
Lysophospholipase L2 (2-acylglycerophosphoglycerol, n-C16:1) | H2O + 2-Acyl-sn-glycero-3-phosphoglycerol hexadec-9-enoyl <-> H+ + Glycerophosphoglycerol + hexadecenoate | cytosol | 3.1.1.5 | JOIDHODP_03049 | -
Lysophospholipase L2 (2-acylglycerophosphoglycerol, n-C18:1) | H2O + 2-Acyl-sn-glycero-3-phosphoglycerol octadec-11-enoyl <-> H+ + Glycerophosphoglycerol + octadecenoate | cytosol | 3.1.1.5 | JOIDHODP_03049 | -
fatty-acid--CoA ligase (octadecenoate) | ATP + CoA + octadecenoate -> PPi + AMP + Octadecenoyl-CoA | cytosol | - | JOIDHODP_00184 | -
2-acyl-glycerophospho-glycerol acyltransferase (n-C16:1) | ATP + hexadecenoate + 2-Acyl-sn-glycero-3-phosphoglycerol hexadec-9-enoyl -> PPi + AMP + H+ + Phosphatidylglycerol dihexadec-9-enoyl | cytosol | 2.3.1.40 | JOIDHODP_00678 or JOIDHODP_00678 | -
fatty-acid--CoA ligase (hexadecenoate), peroxisomal | ATP + CoA + hexadecenoate -> PPi + AMP + Hexadecenoyl-CoA | cytosol | - | JOIDHODP_00184 | -
2-acyl-glycerophospho-ethanolamine acyltransferase (n-C14:1) | ATP + tetradecenoate + 2-Acyl-sn-glycero-3-phosphoethanolamine tetradec-7-enoyl -> PPi + AMP + H+ + phosphatidylethanolamine ditetradec-7-enoyl | cytosol | 2.3.1.40 | JOIDHODP_00678 or JOIDHODP_00678 | -
Phosphatidylserine syntase (n-C16:1) | L-Serine + CDP-1,2-dihexadec-9-enoylglycerol -> CMP + 2 H+ + phosphatidylserine dihexadec-9-enoyl | cytosol | 2.7.8.8 | JOIDHODP_01119 | -
Phosphatidylserine decarboxylase (n-C16:1) | 2 H+ + phosphatidylserine dihexadec-9-enoyl -> CO2 + phosphatidylethanolamine dihexadec-9enoyl | cytosol | 4.1.1.65 | JOIDHODP_01849 | -
Phosphatidylserine syntase (n-C18:0) | L-Serine + CDP-1,2-dioctadecanoylglycerol -> CMP + 2 H+ + phosphatidylserine dioctadecanoyl | cytosol | 2.7.8.8 | JOIDHODP_01119 | -
Phosphatidylserine decarboxylase (n-C18:0) | 2 H+ + phosphatidylserine dioctadecanoyl -> CO2 + phosphatidylethanolamine dioctadecanoyl | cytosol | 4.1.1.65 | JOIDHODP_01849 | -
isoheptadecanoyl-CDPdiacylglycerol-serine O-phosphatidyltransferase | L-Serine + CDP-1,2-diisoheptadecanoylglycerol -> CMP + 2 H+ + Diisoheptadecanoylphosphatidylserine | cytosol | 2.7.8.8 | JOIDHODP_01119 | -
isoheptadecanoyl-phosphatidylserine decarboxylase | 2 H+ + Diisoheptadecanoylphosphatidylserine -> CO2 + Diisoheptadecanoylphosphatidylethanolamine | cytosol | 4.1.1.65 | JOIDHODP_01849 | -
anteisoheptadecanoyl-CDPdiacylglycerol-serine O-phosphatidyltransferase | L-Serine + CDP-1,2-dianteisoheptadecanoylglycerol -> CMP + 2 H+ + Dianteisoheptadecanoylphosphatidylserine | cytosol | 2.7.8.8 | JOIDHODP_01119 | -
anteisoheptadecanoyl-phosphatidylserine decarboxylase | 2 H+ + Dianteisoheptadecanoylphosphatidylserine -> CO2 + Dianteisoheptadecanoylphosphatidylethanolamine | cytosol | 4.1.1.65 | JOIDHODP_01849 | -
isotetradecanoyl-CDPdiacylglycerol-serine O-phosphatidyltransferase | L-Serine + CDP-1,2-diisotetradecanoylglycerol -> CMP + 2 H+ + Diisotetradecanoylphosphatidylserine | cytosol | 2.7.8.8 | JOIDHODP_01119 | -
isotetradecanoyl-phosphatidylserine decarboxylase | 2 H+ + Diisotetradecanoylphosphatidylserine -> CO2 + Diisotetradecanoylphosphatidylethanolamine | cytosol | 4.1.1.65 | JOIDHODP_01849 | -
isopentadecanoyl-CDPdiacylglycerol-serine O-phosphatidyltransferase | L-Serine + CDP-1,2-diisopentadecanoylglycerol -> CMP + 2 H+ + Diisopentadecanoylphosphatidylserine | cytosol | 2.7.8.8 | JOIDHODP_01119 | -
isopentadecanoyl-phosphatidylserine decarboxylase | 2 H+ + Diisopentadecanoylphosphatidylserine -> CO2 + Diisopentadecanoylphosphatidylethanolamine | cytosol | 4.1.1.65 | JOIDHODP_01849 | -
anteisopentadecanoyl-CDPdiacylglycerol-serine O-phosphatidyltransferase | L-Serine + CDP-1,2-dianteisopentadecanoylglycerol -> CMP + 2 H+ + Dianteisopentadecanoylphosphatidylserine | cytosol | 2.7.8.8 | JOIDHODP_01119 | -
anteisopentadecanoyl-phosphatidylserine decarboxylase | 2 H+ + Dianteisopentadecanoylphosphatidylserine -> CO2 + Dianteisopentadecanoylphosphatidylethanolamine | cytosol | 4.1.1.65 | JOIDHODP_01849 | -
isohexadecanoyl-CDPdiacylglycerol-serine O-phosphatidyltransferase | L-Serine + CDP-1,2-diisohexadecanoylglycerol -> CMP + 2 H+ + Diisohexadecanoylphosphatidylserine | cytosol | 2.7.8.8 | JOIDHODP_01119 | -